One subsystem of L_lactis_310 (DriesClose/Validation-PaRMMoSaHN), a genome-scale metabolic model of an organism or community that the file does not name: 23 reactions and 3 genes.

reaction | equation | compartment | EC | gene rule | PMID
Succinyl-CoA:acetyl-CoA C-acyltransferase | CoA + 3-Oxoadipyl-CoA → Acetyl-CoA + Succinyl-CoA | cytosol | 2.3.1.9, 2.3.1.16 | MAHDIM_08525 or MAHDIM_10125 | -
acetyl-CoA:propanoyl-CoA 2-C-acetyltransferase | Acetyl-CoA + Propionyl-CoA ⇌ CoA + 2-Methylacetoacetyl-CoA | cytosol | 2.3.1.9, 2.3.1.16 | MAHDIM_08525 or MAHDIM_10125 | -
butanoyl-CoA:acetyl-CoA C-butanoyltransferase | Acetyl-CoA + Butyryl-CoA ⇌ CoA + 3-Oxohexanoyl-CoA | cytosol | 2.3.1.9, 2.3.1.16 | MAHDIM_08525 or MAHDIM_10125 | -
Octanoyl-CoA:acetyl-CoA C-acyltransferase | Acetyl-CoA + Octanoyl-CoA ⇌ CoA + 3-Oxodecanoyl-CoA | cytosol | 2.3.1.9, 2.3.1.16 | MAHDIM_08525 or MAHDIM_10125 | -
myristoyl-CoA:acetylCoA C-myristoyltransferase | Acetyl-CoA + Myristoyl-CoA ⇌ CoA + 3-Oxopalmitoyl-CoA | cytosol | 2.3.1.9, 2.3.1.16 | MAHDIM_08525 or MAHDIM_10125 | -
Decanoyl-CoA:acetyl-CoA C-acyltransferase | Acetyl-CoA + Decanoyl-CoA ⇌ CoA + 3-Oxododecanoyl-CoA | cytosol | 2.3.1.9, 2.3.1.16 | MAHDIM_08525 or MAHDIM_10125 | -
Hexanoyl-CoA:acetyl-CoA C-acyltransferase | Acetyl-CoA + Hexanoyl-CoA ⇌ CoA + 3-Oxooctanoyl-CoA | cytosol | 2.3.1.9, 2.3.1.16 | MAHDIM_08525 or MAHDIM_10125 | -
rxn03796 | CoA + Benzoyl acetyl-CoA ⇌ H+ + Acetyl-CoA + Benzoyl-CoA | cytosol | 2.3.1.9, 2.3.1.16 | MAHDIM_08525 or MAHDIM_10125 | -
Acyl-CoA:acetyl-CoA C-acyltransferase | Acetyl-CoA + Acyl-CoA ⇌ CoA + 3-Oxoacyl-CoA | cytosol | 2.3.1.9, 2.3.1.16 | MAHDIM_08525 or MAHDIM_10125 | -
Lauroyl-CoA:acetyl-CoA C-acyltransferase | Acetyl-CoA + Lauroyl-CoA ⇌ CoA + 3-Oxotetradecanoyl-CoA | cytosol | 2.3.1.9, 2.3.1.16 | MAHDIM_08525 or MAHDIM_10125 | -
rxn07681 | Acetyl-CoA + OPC6-CoA ⇌ CoA + 3-Oxo-OPC8-CoA | cytosol | 2.3.1.9, 2.3.1.16 | MAHDIM_08525 or MAHDIM_10125 | -
rxn07685 | Acetyl-CoA + OPC4-CoA ⇌ CoA + 3-Oxo-OPC6-CoA | cytosol | 2.3.1.9, 2.3.1.16 | MAHDIM_08525 or MAHDIM_10125 | -
rxn07689 | Acetyl-CoA + (+)-7-Isojasmonic acid CoA ⇌ CoA + 3-Oxo-OPC4-CoA | cytosol | 2.3.1.9, 2.3.1.16 | MAHDIM_08525 or MAHDIM_10125 | -
rxn07727 | Acetyl-CoA + (4Z,7Z,10Z,13Z,16Z,19Z)-Docosahexaenoyl-CoA ⇌ CoA + (6Z,9Z,12Z,15Z,18Z,21Z)-3-Oxotetracosahexa-6,9,12,15,18,21-enoyl-CoA | cytosol | 2.3.1.9, 2.3.1.16 | MAHDIM_08525 or MAHDIM_10125 | -
rxn07743 | Acetyl-CoA + (4Z,7Z,10Z,13Z,16Z)-Docosapentaenoyl-CoA ⇌ CoA + (6Z,9Z,12Z,15Z,18Z)-3-Oxotetracosapenta-6,9,12,15,18-enoyl-CoA | cytosol | 2.3.1.9, 2.3.1.16 | MAHDIM_08525 or MAHDIM_10125 | -
7-methyl-3-oxo-6-octenoyl-CoA:acetyl-CoA C-acyltransferase | CoA + 7-Methyl-3-oxo-6-octenoyl-CoA ⇌ Acetyl-CoA + 5-Methylhex-4-enoyl-CoA | cytosol | 2.3.1.9, 2.3.1.16 | MAHDIM_08525 or MAHDIM_10125 | -
3-methylcrotonyl-CoA:acetyl-CoA C-acyltransferase | CoA + 5-Methyl-3-oxo-4-hexenoyl-CoA ⇌ H+ + Acetyl-CoA + Dimethylacryloyl-CoA | cytosol | 2.3.1.9, 2.3.1.16 | MAHDIM_08525 or MAHDIM_10125 | -
3-ketoacyl-CoA thiolase | CoA + 3-Oxostearoyl-CoA → H+ + Acetyl-CoA + Palmitoyl-CoA | cytosol | 2.3.1.9, 2.3.1.16 | MAHDIM_08525 or MAHDIM_10125 | -
3-Hydroxy-2-methylpropanoate:NAD+ oxidoreductase | NAD + (2R)-3-hydroxy-2-methylpropanoate ⇌ H+ + NADH + (2S)-2-methyl-3-oxopropanoate | cytosol | 1.1.1.31 | MAHDIM_12565 | -
3alpha,7alpha,12alpha-trihydroxy-5beta-cholanoyl-CoA:propanoyl-CoA C-acyltransferase | Propionyl-CoA + Choloyl-CoA ⇌ CoA + 3alpha,7alpha,12alpha-Trihydroxy-5beta-24-oxocholestanoyl-CoA | cytosol | 2.3.1.176, 2.3.1.154 | MAHDIM_10125 | -
acetyl-CoA C-acyltransferase, putative / 3-ketoacyl-CoA thiolase, putative | CoA + 3alpha,7alpha-Dihydroxy-5beta-24-oxocholestanoyl-CoA → Propionyl-CoA + Chenodeoxyglycocholoyl-CoA | cytosol | 2.3.1.9, 2.3.1.16 | MAHDIM_08525 or MAHDIM_10125 | -
4,8,12-Trimethyltridecanoyl-CoA:propanoyl-CoA C2-4,8,12-trimethyltridecanoyltransferase | Propionyl-CoA + 4,8,12-Trimethyltridecanoyl-CoA ⇌ CoA + 3-Oxopristanoyl-CoA | cytosol | 2.3.1.176, 2.3.1.154 | MAHDIM_10125 | -
Propanoyl-CoA:acetyl-CoA C-acyltransferase | Propionyl-CoA + Chenodeoxycholoyl-CoA ⇌ CoA + 3alpha,7alpha-Dihydroxy-5beta-24-oxocholestanoyl-CoA | cytosol | 2.3.1.176, 2.3.1.154 | MAHDIM_10125 | -

Subsystem: cholesterol degradation to androstenedione II (cholesterol dehydrogenase)